# Cardiolipin Biosynthesis CL(a-15:0/23:0/23:0/i-24:0) (SMP0288121)

Organism: Homo sapiens
Category: Metabolite Pathway / Metabolic

## Summary
Cardiolipin (CL) is an important component of the inner mitochondrial membrane where it constitutes about 20% of the total lipid composition. It is essential for the optimal function of numerous enzymes that are involved in mitochondrial energy metabolism (Wikipedia). Cardiolipin biosynthesis occurs mainly in the mitochondria, but there also exists an alternative synthesis route for CDP-diacylglycerol that takes place in the endoplasmic reticulum. This second route may supplement this pathway. All membrane-localized enzymes are coloured dark green in the image. First, dihydroxyacetone phosphate (or glycerone phosphate) from glycolysis is used by the cytosolic enzyme glycerol-3-phosphate dehydrogenase [NAD(+)] to synthesize sn-glycerol 3-phosphate. Second, the mitochondrial outer membrane enzyme glycerol-3-phosphate acyltransferase esterifies an acyl-group to the sn-1 position of sn-glycerol 3-phosphate to form 1-acyl-sn-glycerol 3-phosphate (lysophosphatidic acid or LPA). Third, the enzyme 1-acyl-sn-glycerol-3-phosphate acyltransferase converts LPA into phosphatidic acid (PA or 1,2-diacyl-sn-glycerol 3-phosphate) by esterifying an acyl-group to the sn-2 position of the glycerol backbone. PA is then transferred to the inner mitochondrial membrane to continue cardiolipin synthesis. Fourth, magnesium-dependent phosphatidate cytidylyltransferase catalyzes the conversion of PA into CDP-diacylglycerol. Fifth, CDP-diacylglycerol--glycerol-3-phosphate 3-phosphatidyltransferase synthesizes phosphatidylglycerophosphate (PGP). Sixth, phosphatidylglycerophosphatase and protein-tyrosine phosphatase dephosphorylates PGP to form phosphatidylglycerol (PG). Last, cardiolipin synthase catalyzes the synthesis of cardiolipin by transferring a phosphatidyl group from a second CDP-diacylglycerol to PG. It requires a divalent metal cation cofactor.

## References
PMID 16678169, PMID 21173190, PMID 22409430, PMID 16460752, PMID 24549054, PMID 7772607, PMID 14702039, PMID 17974005